AGORA2 Escherichia coli IHE3034: Ubiquinone and other terpenoid-quinone biosynthesis
Organism: Escherichia coli IHE3034
27 reactions and 16 genes.

reaction | equation | compartment | EC | gene rule | PMID
2OMMBOX: oxidoreductase | 2-Octaprenyl-3-methyl-6-methoxy-1,4-benzoquinone + Nicotinamide adenine dinucleotide phosphate - reduced + O2 -> Water + Nicotinamide adenine dinucleotide phosphate + 2-Octaprenyl-3-methyl-5-hydroxy-6-methoxy-1,4-benzoquinone | cytosol | 1.14.13.- | 714962.3.684_16.peg | -
DMQMT2: 3-demethylubiquinone-9 3-o-methyltransferase | S-Adenosyl-L-methionine + 2-Octaprenyl-3-methyl-5-hydroxy-6-methoxy-1,4-benzoquinone <-> S-Adenosyl-L-homocysteine + Ubiquinone-8 | cytosol | 2.1.1.64 | 714962.3.2513_11.peg or 714962.3.2513_11.peg | -
AMMQT72: S-adenosylmethione,2-demthylmenaquinone methyltransferase (menaquinone 7) | S-Adenosyl-L-homocysteine + Menaquinol 7 + Nicotinamide adenine dinucleotide phosphate -> 2-Demethylmenaquinone 7 + S-Adenosyl-L-methionine + Nicotinamide adenine dinucleotide phosphate - reduced | cytosol | - | - | -
DHNAOT7: 1,4-dihydroxy-2-naphthoate polyprenyltransferase | 2-Demethylmenaquinone 7 + Carbon dioxide + Nicotinamide adenine dinucleotide - reduced + Diphosphate -> 1,4-Dihydroxy-2-naphthoate + all-trans-Heptaprenyl diphosphate + Nicotinamide adenine dinucleotide | cytosol | 2.5.1.74 | - | -
DHNAOT: 1,4-dihydroxy-2-naphthoate octaprenyltransferase | 1,4-Dihydroxy-2-naphthoate + all-trans-Octaprenyl diphosphate -> 2-Demethylmenaquinone 8 + Carbon dioxide + proton + Diphosphate | cytosol | - | 714962.3.4433.peg | -
AMMQT8r: S-adenosylmethione:2-demthylmenaquinone methyltransferase (menaquinone 8) | 2-Demethylmenaquinone 8 + S-Adenosyl-L-methionine <-> S-Adenosyl-L-homocysteine + proton + Menaquinone 8 | cytosol | - | 714962.3.4339.peg | -
DHNAOT4: 1,4-dihydroxy-2-naphthoate octaprenyltransferase | 1,4-Dihydroxy-2-naphthoate + proton + all-trans-Octaprenyl diphosphate -> 2-Demethylmenaquinol 8 + Carbon dioxide + Diphosphate | cytosol | 2.5.1.74 | - | -
AMMQLT8: S-adenosylmethione:2-demthylmenaquinole methyltransferase (menaquinone 8) | 2-Demethylmenaquinol 8 + S-Adenosyl-L-methionine -> S-Adenosyl-L-homocysteine + proton + Menaquinol 8 | cytosol | 2.1.1.163 | - | -
DMQMT: 3-Dimethylubiquinonol 3-methyltransferase | 2-Octaprenyl-3-methyl-5-hydroxy-6-methoxy-1,4-benzoquinol + S-Adenosyl-L-methionine -> S-Adenosyl-L-homocysteine + proton + Ubiquinol-8 | cytosol | 2.1.1.64 | - | -
OHPHM: 2-octaprenyl-6-hydroxyphenol methylase | 2-Octaprenyl-6-hydroxyphenol + S-Adenosyl-L-methionine -> 2-Octaprenyl-6-methoxyphenol + S-Adenosyl-L-homocysteine + proton | cytosol | 2.1.1.222, 2.1.1.64 | 714962.3.2513_11.peg or 714962.3.2513_11.peg | -
2OMPHH: 2-octaprenyl-6-methoxyphenol hydroxylase | 2-Octaprenyl-6-methoxyphenol + O2 -> 2-Octaprenyl-6-methoxy-1,4-benzoquinone + Water | cytosol | 1.14.13.- | 714962.3.3328.peg | -
OMPHHX3: 2-octaprenyl-6-methoxyphenol hydroxylase (anaerobic) | 2-Octaprenyl-6-methoxyphenol + 2 ATP + 3 Water + Nicotinamide adenine dinucleotide -> 2-Octaprenyl-6-methoxy-1,4-benzoquinol + 2 ADP + 3 proton + Nicotinamide adenine dinucleotide - reduced + 2 hydrogenphosphate | cytosol | 1.14.13.- | - | -
OMBZLM: 2-Octaprenyl-6-methoxy-benzoquinol methylase | 2-Octaprenyl-6-methoxy-1,4-benzoquinol + S-Adenosyl-L-methionine -> 2-Octaprenyl-3-methyl-6-methoxy- 1,4-benzoquinol + S-Adenosyl-L-homocysteine + proton | cytosol | 2.1.1.201 | - | -
OMMBLHX3: 2-Octaprenyl-3-methyl-6-methoxy-1,4-benzoquinol hydroxylase (anaerobic) | 2-Octaprenyl-3-methyl-6-methoxy- 1,4-benzoquinol + 2 ATP + 3 Water + Nicotinamide adenine dinucleotide -> 2-Octaprenyl-3-methyl-5-hydroxy-6-methoxy-1,4-benzoquinol + 2 ADP + 3 proton + Nicotinamide adenine dinucleotide - reduced + 2 hydrogenphosphate | cytosol | 1.14.13.- | - | -
CHRPL: Chorismate pyruvate lyase | chorismate -> 4-hydroxybenzoate + Pyruvate | cytosol | 4.1.3.40 | 714962.3.4552_1.peg | -
HBZOPT: Hydroxybenzoate octaprenyltransferase | 4-hydroxybenzoate + all-trans-Octaprenyl diphosphate -> 3-Octaprenyl-4-hydroxybenzoate + Diphosphate | cytosol | 2.5.1.39 | 714962.3.4553_4.peg | -
OPHBDC: Octaprenyl-hydroxybenzoate decarboxylase | 3-Octaprenyl-4-hydroxybenzoate + proton -> 2-Octaprenylphenol + Carbon dioxide | cytosol | 4.1.1.- | 714962.3.4347_6.peg | -
OPHHX3: 2-Octaprenylphenol hydroxylase (anaerobic) | 2-Octaprenylphenol + 2 ATP + 3 Water + Nicotinamide adenine dinucleotide -> 2-Octaprenyl-6-hydroxyphenol + 2 ADP + 3 proton + Nicotinamide adenine dinucleotide - reduced + 2 hydrogenphosphate | cytosol | - | - | -
2S6HCC: 2 succinyl 6 hydroxy 2 4 cyclohexadiene 1 carboxylate synthase | 2-Oxoglutarate + proton + Isochorismate <-> 2-Succinyl-6-hydroxy-2,4-cyclohexadiene-1-carboxylate + Carbon dioxide + Pyruvate | cytosol | 4.2.99.20, 2.2.1.9 | - | -
SUCBZS: O-succinylbenzoate-CoA synthase | 2-Succinyl-6-hydroxy-2,4-cyclohexadiene-1-carboxylate -> Water + o-Succinylbenzoate | cytosol | 4.2.1.- | 714962.3.2546.peg | -
SUCBZL: o-succinylbenzoate-CoA ligase | ATP + Coenzyme A + o-Succinylbenzoate -> AMP + Diphosphate + O-Succinylbenzoyl-CoA | cytosol | 6.2.1.26 | 714962.3.2545.peg | -
DHNAS: 1,4-dihydroxy-2-naphthoyl-CoA synthase | proton + O-Succinylbenzoyl-CoA -> 1,4-Dihydroxy-2-naphthoyl-CoA + Water | cytosol | - | ECOK1_RS13025 | -
NCOAH: 1,4-dihydroxy-2-naphthoyl-CoA hydrolase | 1,4-Dihydroxy-2-naphthoyl-CoA + Water -> Coenzyme A + 1,4-Dihydroxy-2-naphthoate + proton | cytosol | - | 714962.3.1840.peg | -
NPHS: naphthoate synthase | O-Succinylbenzoyl-CoA -> Coenzyme A + 1,4-Dihydroxy-2-naphthoate | cytosol | 4.1.3.36 | 714962.3.2547.peg | -
ICHORS: isochorismate synthase | chorismate <-> Isochorismate | cytosol | 5.4.99.6 | 714962.3.2550.peg | -
SEPHCHS: 2-succinyl-5-enolpyruvyl-6-hydroxy-3-cyclohexene-1-carboxylic-acid synthase | 2-Oxoglutarate + proton + Isochorismate -> 2-Succinyl-5-enolpyruvyl-6-hydroxy-3-cyclohexene-1-carboxylate + Carbon dioxide | cytosol | 2.2.1.9 | 714962.3.2549.peg | -
SHCHCS3: 2-succinyl-6-hydroxy-2,4-cyclohexadiene-1-carboxylate synthase | 2-Succinyl-5-enolpyruvyl-6-hydroxy-3-cyclohexene-1-carboxylate -> 2-Succinyl-6-hydroxy-2,4-cyclohexadiene-1-carboxylate + Pyruvate | cytosol | 4.2.99.20 | 714962.3.2548.peg | -